One subsystem of Lactobacillus plantarum strain LP3 (Tjmoutinho/Lactobacillus), a genome-scale metabolic model of Lactiplantibacillus plantarum: 8 reactions and 9 genes.
The model file names no subsystems; reactions are grouped by the subsystem or pathway that their identifiers have in BiGG, VMH, KEGG or MetaCyc, so a group may be only a fragment of its pathway.

reaction | equation | compartment | EC | gene rule | PMID
Nicotinamide amidohydrolase | H2O + Nicotinamide -> NH3 + Niacin | cytosol | 3.5.1.19, 3.5.1.4 | 1590_._548_._peg_._2278 | -
Nicotinate D-ribonucleotide:diphosphate phosphoribosyltransferase | PPi + Nicotinate ribonucleotide <-> PRPP + Niacin | cytosol | 2.4.2.11 | 1590_._548_._peg_._2411 or 1590_._548_._peg_._520 | -
Nicotinate-nucleotide:pyrophosphate phosphoribosyltransferase (carboxylating) | H+ + PRPP + Quinolinate -> CO2 + PPi + Nicotinate ribonucleotide | cytosol | 2.4.2.19 | 1590_._548_._peg_._969 | -
ATP:nicotinamide-nucleotide adenylyltransferase | ATP + Nicotinate ribonucleotide <-> PPi + Deamido-NAD | cytosol | 2.7.7.1, 2.7.7.18 | 1590_._548_._peg_._1319 or 1590_._548_._peg_._1319 | -
deamido-NAD+:ammonia ligase (AMP-forming) | ATP + NH3 + Deamido-NAD -> NAD + PPi + AMP + 2 H+ | cytosol | 6.3.1.5, 6.3.5.1 | 1590_._548_._peg_._521 | -
ATP:N-ribosylnicotinamide 5'-phosphotransferase | ATP + N-Ribosylnicotinamide <-> ADP + H+ + Nicotinamide ribonucleotide | cytosol | 2.7.1.22 | 1590_._548_._peg_._1740 or 1590_._548_._peg_._717 | -
ATP:nicotinamide-nucleotide adenylyltransferase | ATP + Nicotinamide ribonucleotide <-> NAD + PPi | cytosol | 2.7.7.1, 2.7.7.18 | 1590_._548_._peg_._1319 | -
ATP:NAD+ 2'-phosphotransferase | ATP + NAD <-> NADP + ADP + H+ | cytosol | 2.7.1.23 | 1590_._548_._peg_._1961 | -

Subsystem: Nicotinate and nicotinamide metabolism